A KEGG organism pathway
Organism: Neorickettsia findlayensis (Prokaryotes > Bacteria > Alphaproteobacteria > Neorickettsia) (part 2 of 3)
Projected from a reference pathway through KEGG orthologs, so not all of it need apply to this organism.

## Reaction sequence 16 (genes listed for only part of it)
Step 3: 3-Phospho-D-glyceroyl phosphate <=> D-Glyceraldehyde 3-phosphate. D-Glyceraldehyde 3-phosphate + Orthophosphate + NAD+ <=> 3-Phospho-D-glyceroyl phosphate + NADH + H+ (R01061, EC 1.2.1.12). Catalysed by glyceraldehyde 3-phosphate dehydrogenase (phosphorylating): gap (GP480_01725).
Step 4: D-Glyceraldehyde 3-phosphate <=> Glycerone phosphate (R01015, EC 5.3.1.1). Catalysed by triosephosphate isomerase (TIM): tpiA (GP480_00985).
Step 5: D-Glyceraldehyde 3-phosphate + Glycerone phosphate <=> D-Fructose 1,6-bisphosphate. D-Fructose 1,6-bisphosphate <=> Glycerone phosphate + D-Glyceraldehyde 3-phosphate (R01068, EC 4.1.2.13). Catalysed by fructose-bisphosphate aldolase, class I: GP480_00540.
Step 6: D-Fructose 1,6-bisphosphate <=> D-Fructose 6-phosphate. D-Fructose 1,6-bisphosphate + H2O <=> D-Fructose 6-phosphate + Orthophosphate (R00762, EC 3.1.3.11). Catalysed by fructose-1,6-bisphosphatase II / sedoheptulose-1,7-bisphosphatase: GP480_02405.
Step 7: D-Fructose 6-phosphate + D-Glyceraldehyde 3-phosphate <=> D-Erythrose 4-phosphate + D-Xylulose 5-phosphate. Reaction R01067 (GP480_02865), as in step 1 of reaction sequence 9.
Step 8: D-Erythrose 4-phosphate + Glycerone phosphate <=> Sedoheptulose 1,7-bisphosphate. Sedoheptulose 1,7-bisphosphate <=> Glycerone phosphate + D-Erythrose 4-phosphate (R01829, EC 4.1.2.13). Catalysed by fructose-bisphosphate aldolase, class I: GP480_00540.
Step 9: From the product of step 7: D-Erythrose 4-phosphate + D-Fructose 6-phosphate <=> Sedoheptulose 7-phosphate + D-Glyceraldehyde 3-phosphate. Reaction R08575 (fsa), as in step 2 of reaction sequence 9.
Step 10: From the product of step 8: Sedoheptulose 1,7-bisphosphate <=> Sedoheptulose 7-phosphate. Sedoheptulose 1,7-bisphosphate + H2O <=> Sedoheptulose 7-phosphate + Orthophosphate (R01845, EC 3.1.3.11, 3.1.3.37). Catalysed by fructose-1,6-bisphosphatase II / sedoheptulose-1,7-bisphosphatase: GP480_02405.
Step 11: Sedoheptulose 7-phosphate + D-Glyceraldehyde 3-phosphate <=> D-Ribose 5-phosphate + D-Xylulose 5-phosphate. Reaction R01641 (GP480_02865), as in step 3 of reaction sequence 9.
Step 12: D-Ribose 5-phosphate <=> D-Ribulose 5-phosphate. Reaction R01056 (rpiB), as in step 5 of reaction sequence 9.
Step 13: From the product of step 11: D-Xylulose 5-phosphate <=> D-Ribulose 5-phosphate. Reaction R01529 (rpe), as in step 4 of reaction sequence 9.
Step 14: D-Ribulose 5-phosphate <=> D-Ribulose 1,5-bisphosphate. Reaction R01523. No gene is listed for this step.

## Reaction sequence 17 (genes listed for only part of it)
Step 1: Acetyl-CoA + Oxaloacetate <=> Citrate. Reaction R00351 (gltA), as in step 1 of reaction sequence 5.
Step 2: Citrate <=> Isocitrate. Reaction R01325 (acnA), as in step 2 of reaction sequence 5. Then: Reaction R01900 (acnA), as in step 2 of reaction sequence 5. Alternatively: Reaction R01324 (acnA), as in step 2 of reaction sequence 5.
Step 3: Isocitrate <=> 2-Oxoglutarate. Reaction R01899 (icd), as in step 3 of reaction sequence 5. Then: Reaction R00268 (icd), as in step 3 of reaction sequence 5. Alternatively: Reaction R00267 (icd), as in step 3 of reaction sequence 5.
Step 4: 2-Oxoglutarate + Enzyme N6-(lipoyl)lysine => [Dihydrolipoyllysine-residue succinyltransferase] S-succinyldihydrolipoyllysine. 2-Oxoglutarate + Thiamin diphosphate <=> 3-Carboxy-1-hydroxypropyl-ThPP + CO2 (R00621, EC 1.2.4.2). Catalysed by 2-oxoglutarate dehydrogenase E1 component: GP480_02350. Then: 3-Carboxy-1-hydroxypropyl-ThPP + Enzyme N6-(lipoyl)lysine <=> [Dihydrolipoyllysine-residue succinyltransferase] S-succinyldihydrolipoyllysine + Thiamin diphosphate (R03316, EC 1.2.4.2). Catalysed by 2-oxoglutarate dehydrogenase E1 component: GP480_02350. Alternatively: 2-Oxoglutarate + Enzyme N6-(lipoyl)lysine <=> [Dihydrolipoyllysine-residue succinyltransferase] S-succinyldihydrolipoyllysine + CO2 (R01700, EC 1.2.4.2). Catalysed by 2-oxoglutarate dehydrogenase E1 component: GP480_02350.
Step 5: [Dihydrolipoyllysine-residue succinyltransferase] S-succinyldihydrolipoyllysine => Succinyl-CoA + Enzyme N6-(dihydrolipoyl)lysine. Succinyl-CoA + Enzyme N6-(dihydrolipoyl)lysine <=> CoA + [Dihydrolipoyllysine-residue succinyltransferase] S-succinyldihydrolipoyllysine (R02570, EC 2.3.1.61). Catalysed by 2-oxoglutarate dehydrogenase E2 component (dihydrolipoamide succinyltransferase): odhB (GP480_02235).
Step 6: Enzyme N6-(dihydrolipoyl)lysine <=> Enzyme N6-(lipoyl)lysine. Enzyme N6-(dihydrolipoyl)lysine + NAD+ <=> Enzyme N6-(lipoyl)lysine + NADH + H+ (R07618, EC 1.8.1.4). Catalysed by dihydrolipoyl dehydrogenase: lpdA (GP480_01840), lpdA (GP480_02710).
Step 7: Succinyl-CoA <=> Succinate. ATP + Succinate + CoA <=> ADP + Orthophosphate + Succinyl-CoA (R00405, EC 6.2.1.5). Catalysed by succinyl-CoA synthetase alpha subunit: sucD (GP480_00965); succinyl-CoA synthetase beta subunit: sucC (GP480_00970).
Step 8: Succinate <=> Fumarate. Quinone + Succinate <=> Hydroquinone + Fumarate (R02164, EC 1.3.5.1). Catalysed by succinate dehydrogenase flavoprotein subunit: GP480_01510; succinate dehydrogenase iron-sulfur subunit: sdhB (GP480_02165); succinate dehydrogenase cytochrome b subunit: sdhC (GP480_00185); succinate dehydrogenase membrane anchor subunit: sdhD (GP480_00190).
Step 9: Fumarate <=> (S)-Malate. Reaction R01082. No gene is listed for this step.
Step 10: (S)-Malate <=> Oxaloacetate. (S)-Malate + NAD+ <=> Oxaloacetate + NADH + H+ (R00342, EC 1.1.1.37). Catalysed by malate dehydrogenase: GP480_03880.

## Reaction sequence 18 (genes listed for only part of it)
Step 1: GTP <=> 2,5-Diamino-6-(5-phospho-D-ribosylamino)pyrimidin-4(3H)-one. GTP + 4 H2O <=> Formate + 2,5-Diamino-6-(5-phospho-D-ribosylamino)pyrimidin-4(3H)-one + 2 Orthophosphate (R00425, EC 3.5.4.25). Catalysed by GTP cyclohydrolase II: ribA (GP480_03030).
Step 2: 2,5-Diamino-6-(5-phospho-D-ribosylamino)pyrimidin-4(3H)-one <=> 5-Amino-6-(5'-phosphoribosylamino)uracil. 2,5-Diamino-6-(5-phospho-D-ribosylamino)pyrimidin-4(3H)-one + H2O <=> 5-Amino-6-(5'-phosphoribosylamino)uracil + Ammonia (R03459, EC 3.5.4.26). Catalysed by diaminohydroxyphosphoribosylaminopyrimidine deaminase / 5-amino-6-(5-phosphoribosylamino)uracil reductase: ribD (GP480_02005).
Step 3: 5-Amino-6-(5'-phosphoribosylamino)uracil <=> 5-Amino-6-(5'-phospho-D-ribitylamino)uracil. 5-Amino-6-(5'-phospho-D-ribitylamino)uracil + NADP+ <=> 5-Amino-6-(5'-phosphoribosylamino)uracil + NADPH + H+ (R03458, EC 1.1.1.193). Catalysed by diaminohydroxyphosphoribosylaminopyrimidine deaminase / 5-amino-6-(5-phosphoribosylamino)uracil reductase: ribD.
Step 4: 5-Amino-6-(5'-phospho-D-ribitylamino)uracil <=> 5-Amino-6-(1-D-ribitylamino)uracil. Reaction R07280. No gene is listed for this step.
Step 5: New starting compound: D-Ribulose 5-phosphate <=> L-3,4-Dihydroxybutan-2-one 4-phosphate. D-Ribulose 5-phosphate <=> L-3,4-Dihydroxybutan-2-one 4-phosphate + Formate (R07281, EC 4.1.99.12). Catalysed by 3,4-dihydroxy 2-butanone 4-phosphate synthase: GP480_02625.
Step 6: 5-Amino-6-(1-D-ribitylamino)uracil + L-3,4-Dihydroxybutan-2-one 4-phosphate <=> 6,7-Dimethyl-8-(D-ribityl)lumazine. 5-Amino-6-(1-D-ribitylamino)uracil + L-3,4-Dihydroxybutan-2-one 4-phosphate <=> 6,7-Dimethyl-8-(D-ribityl)lumazine + 2 H2O + Orthophosphate (R04457, EC 2.5.1.78). Catalysed by 6,7-dimethyl-8-ribityllumazine synthase: ribH (GP480_01605).
Step 7: 6,7-Dimethyl-8-(D-ribityl)lumazine <=> Riboflavin. 2 6,7-Dimethyl-8-(D-ribityl)lumazine <=> Riboflavin + 5-Amino-6-(1-D-ribitylamino)uracil (R00066, EC 2.5.1.9). Catalysed by riboflavin synthase: GP480_03465.
Step 8: Riboflavin <=> FMN. ATP + Riboflavin <=> ADP + FMN (R00549, EC 2.7.1.26). Catalysed by riboflavin kinase / FMN adenylyltransferase: ribF (GP480_00150).
Step 9: FMN <=> FAD. ATP + FMN <=> Diphosphate + FAD (R00161, EC 2.7.7.2). Catalysed by riboflavin kinase / FMN adenylyltransferase: ribF.

## Reaction sequence 19 (genes listed for only part of it)
Step 1: L-Glutamate <=> L-Glutamyl-tRNA(Glu). tRNA(Glu) + L-Glutamate + ATP <=> L-Glutamyl-tRNA(Glu) + Diphosphate + AMP (R05578, EC 6.1.1.17). Catalysed by glutamyl-tRNA synthetase: GP480_02090, GP480_02995.
Step 2: L-Glutamyl-tRNA(Glu) <=> (S)-4-Amino-5-oxopentanoate. Reaction R04109. No gene is listed for this step.
Step 3: (S)-4-Amino-5-oxopentanoate <=> 5-Aminolevulinate. Reaction R02272. No gene is listed for this step.
Step 4: 5-Aminolevulinate <=> Porphobilinogen. 2 5-Aminolevulinate <=> Porphobilinogen + 2 H2O (R00036, EC 4.2.1.24). Catalysed by porphobilinogen synthase: hemB (GP480_01570).
Step 5: Porphobilinogen <=> Hydroxymethylbilane. 4 Porphobilinogen + H2O <=> Hydroxymethylbilane + 4 Ammonia (R00084, EC 2.5.1.61). Catalysed by hydroxymethylbilane synthase: hemC (GP480_01535).
Step 6: Hydroxymethylbilane <=> Uroporphyrinogen III. Hydroxymethylbilane <=> Uroporphyrinogen III + H2O (R03165, EC 4.2.1.75). Catalysed by uroporphyrinogen-III synthase: GP480_01745.
Step 7: Uroporphyrinogen III <=> Coproporphyrinogen III. Uroporphyrinogen III <=> Coproporphyrinogen III + 4 CO2 (R03197, EC 4.1.1.37). Catalysed by uroporphyrinogen decarboxylase: GP480_03940.
Step 8: Coproporphyrinogen III <=> Protoporphyrinogen IX. Coproporphyrinogen III + Oxygen <=> Protoporphyrinogen IX + 2 CO2 + 2 H2O (R03220, EC 1.3.3.3). Catalysed by coproporphyrinogen III oxidase: hemF (GP480_01795).
Step 9: Protoporphyrinogen IX <=> Protoporphyrin. Protoporphyrinogen IX + 3 Acceptor <=> Protoporphyrin + 3 Reduced acceptor (R12605, EC 1.3.99.-). Catalysed by protoporphyrinogen IX oxidase: GP480_01425.
Step 10: Protoporphyrin <=> Heme. Protoporphyrin + Fe2+ <=> Heme + 2 H+ (R00310, EC 4.98.1.1). Catalysed by protoporphyrin/coproporphyrin ferrochelatase: hemH (GP480_03200).

## Reaction sequence 20 (genes listed for only part of it)
Step 1: Oxaloacetate <=> Phosphoenolpyruvate. Reaction R00431 or R00726 or R00341. No gene is listed for this step.
Step 2: Phosphoenolpyruvate <=> 2-Phospho-D-glycerate. 2-Phospho-D-glycerate <=> Phosphoenolpyruvate + H2O (R00658, EC 4.2.1.11). Catalysed by enolase 1/2/3: GP480_02980.
Step 3: 2-Phospho-D-glycerate <=> 3-Phospho-D-glycerate (R01518, EC 5.4.2.12). Catalysed by 2,3-bisphosphoglycerate-independent phosphoglycerate mutase: GP480_03625.
Step 4: 3-Phospho-D-glycerate <=> 3-Phospho-D-glyceroyl phosphate. Reaction R01512 (pgk), as in step 2 of reaction sequence 16.
Step 5: 3-Phospho-D-glyceroyl phosphate <=> D-Glyceraldehyde 3-phosphate. Reaction R01061 (gap), as in step 3 of reaction sequence 16.
Step 6: D-Glyceraldehyde 3-phosphate <=> Glycerone phosphate. Reaction R01015 (tpiA), as in step 4 of reaction sequence 16.
Step 7: Glycerone phosphate + D-Glyceraldehyde 3-phosphate <=> D-Fructose 1,6-bisphosphate. Reaction R01068 (GP480_00540), as in step 5 of reaction sequence 16.
Step 8: D-Fructose 1,6-bisphosphate <=> D-Fructose 6-phosphate. Reaction R00762 (GP480_02405), as in step 6 of reaction sequence 16.

## Reaction sequence 21 (genes listed for only part of it)
Step 1: D-Glyceraldehyde 3-phosphate + Pyruvate <=> 1-Deoxy-D-xylulose 5-phosphate. Reaction R05636. No gene is listed for this step.
Step 2: 1-Deoxy-D-xylulose 5-phosphate <=> 2-C-Methyl-D-erythritol 4-phosphate. 2-C-Methyl-D-erythritol 4-phosphate + NADP+ <=> 1-Deoxy-D-xylulose 5-phosphate + NADPH + H+ (R05688, EC 1.1.1.267). Catalysed by 1-deoxy-D-xylulose-5-phosphate reductoisomerase: GP480_01755.
Step 3: 2-C-Methyl-D-erythritol 4-phosphate <=> 4-(Cytidine 5'-diphospho)-2-C-methyl-D-erythritol. 2-C-Methyl-D-erythritol 4-phosphate + CTP <=> 4-(Cytidine 5'-diphospho)-2-C-methyl-D-erythritol + Diphosphate (R05633, EC 2.7.7.60). Catalysed by 2-C-methyl-D-erythritol 4-phosphate cytidylyltransferase: ispD (GP480_00670).
Step 4: 4-(Cytidine 5'-diphospho)-2-C-methyl-D-erythritol <=> 2-Phospho-4-(cytidine 5'-diphospho)-2-C-methyl-D-erythritol. 4-(Cytidine 5'-diphospho)-2-C-methyl-D-erythritol + ATP <=> 2-Phospho-4-(cytidine 5'-diphospho)-2-C-methyl-D-erythritol + ADP (R05634, EC 2.7.1.148). Catalysed by 4-diphosphocytidyl-2-C-methyl-D-erythritol kinase: GP480_02930.
Step 5: 2-Phospho-4-(cytidine 5'-diphospho)-2-C-methyl-D-erythritol <=> 2-C-Methyl-D-erythritol 2,4-cyclodiphosphate. 2-Phospho-4-(cytidine 5'-diphospho)-2-C-methyl-D-erythritol <=> 2-C-Methyl-D-erythritol 2,4-cyclodiphosphate + CMP (R05637, EC 4.6.1.12). Catalysed by 2-C-methyl-D-erythritol 2,4-cyclodiphosphate synthase: ispF (GP480_00510).
Step 6: 2-C-Methyl-D-erythritol 2,4-cyclodiphosphate <=> 1-Hydroxy-2-methyl-2-butenyl 4-diphosphate. 2-C-Methyl-D-erythritol 2,4-cyclodiphosphate + 2 Reduced ferredoxin <=> 1-Hydroxy-2-methyl-2-butenyl 4-diphosphate + H2O + 2 Oxidized ferredoxin (R08689, EC 1.17.7.1). Catalysed by (E)-4-hydroxy-3-methylbut-2-enyl-diphosphate synthase: ispG (GP480_03240). Alternatively: 1-Hydroxy-2-methyl-2-butenyl 4-diphosphate + H2O + Oxidized flavodoxin <=> 2-C-Methyl-D-erythritol 2,4-cyclodiphosphate + Reduced flavodoxin (R10859, EC 1.17.7.3). Catalysed by (E)-4-hydroxy-3-methylbut-2-enyl-diphosphate synthase: ispG.
Step 7: 1-Hydroxy-2-methyl-2-butenyl 4-diphosphate <=> Isopentenyl diphosphate. 1-Hydroxy-2-methyl-2-butenyl 4-diphosphate + 2 Reduced ferredoxin + 2 H+ <=> Isopentenyl diphosphate + 2 Oxidized ferredoxin + H2O (R05884, EC 1.17.7.4). Catalysed by 4-hydroxy-3-methylbut-2-en-1-yl diphosphate reductase: ispH (GP480_01735).
Step 8: Isopentenyl diphosphate <=> Dimethylallyl diphosphate. Reaction R01123. No gene is listed for this step.

## Reaction sequence 22 (genes listed for only part of it)
Step 1: Chorismate <=> 4-Hydroxybenzoate. Reaction R01302. No gene is listed for this step.
Step 2: 4-Hydroxybenzoate + all-trans-Polyprenyl diphosphate <=> 4-Hydroxy-3-polyprenylbenzoate. all-trans-Polyprenyl diphosphate + 4-Hydroxybenzoate <=> 4-Hydroxy-3-polyprenylbenzoate + Diphosphate (R05000, EC 2.5.1.39). Catalysed by 4-hydroxybenzoate polyprenyltransferase: GP480_03265.
Step 3: 4-Hydroxy-3-polyprenylbenzoate <=> 2-Polyprenylphenol. Reaction R04985. No gene is listed for this step.
Step 4: 2-Polyprenylphenol <=> 2-Polyprenyl-6-hydroxyphenol. Reaction R08768. No gene is listed for this step.
Step 5: 2-Polyprenyl-6-hydroxyphenol <=> 2-Polyprenyl-6-methoxyphenol. 2-Polyprenyl-6-hydroxyphenol + S-Adenosyl-L-methionine <=> 2-Polyprenyl-6-methoxyphenol + S-Adenosyl-L-homocysteine (R08769, EC 2.1.1.222). Catalysed by 2-polyprenyl-6-hydroxyphenyl methylase / 3-demethylubiquinone-9 3-methyltransferase: ubiG (GP480_02535).
Step 6: 2-Polyprenyl-6-methoxyphenol <=> 2-Methoxy-6-all-trans-polyprenyl-1,4-benzoquinol. 2-Polyprenyl-6-methoxyphenol + Oxygen <=> 2-Methoxy-6-all-trans-polyprenyl-1,4-benzoquinol + H2O (R12658, EC 1.14.13.-). Catalysed by 2-octaprenyl-6-methoxyphenol hydroxylase: GP480_01530.
Step 7: 2-Methoxy-6-all-trans-polyprenyl-1,4-benzoquinol <=> 5-Methoxy-2-methyl-3-(all-trans-polyprenyl)benzene-1,4-diol. S-Adenosyl-L-methionine + 2-Methoxy-6-all-trans-polyprenyl-1,4-benzoquinol <=> S-Adenosyl-L-homocysteine + 5-Methoxy-2-methyl-3-(all-trans-polyprenyl)benzene-1,4-diol (R09737, EC 2.1.1.201). Catalysed by demethylmenaquinone methyltransferase / 2-methoxy-6-polyprenyl-1,4-benzoquinol methylase: ubiE (GP480_03860).
Step 8: 5-Methoxy-2-methyl-3-(all-trans-polyprenyl)benzene-1,4-diol <=> 3-Demethylubiquinol. 5-Methoxy-2-methyl-3-(all-trans-polyprenyl)benzene-1,4-diol + Reduced acceptor + Oxygen <=> 3-Demethylubiquinol + Acceptor + H2O (R12067, EC 1.14.99.60). Catalysed by 3-demethoxyubiquinol 3-hydroxylase: GP480_01380.
Step 9: 3-Demethylubiquinol <=> Ubiquinol. S-Adenosyl-L-methionine + 3-Demethylubiquinol <=> S-Adenosyl-L-homocysteine + Ubiquinol (R12657, EC 2.1.1.64). Catalysed by 2-polyprenyl-6-hydroxyphenyl methylase / 3-demethylubiquinone-9 3-methyltransferase: ubiG.

## Reaction sequence 23 (genes listed for only part of it)
Step 1: Tetrahydrofolate <=> 5,10-Methylenetetrahydrofolate. 5,10-Methylenetetrahydrofolate + Glycine + H2O <=> Tetrahydrofolate + L-Serine (R00945, EC 2.1.2.1). Catalysed by glycine hydroxymethyltransferase: GP480_00835.
Step 2: 5,10-Methylenetetrahydrofolate <=> 5,10-Methenyltetrahydrofolate. 5,10-Methylenetetrahydrofolate + NADP+ <=> 5,10-Methenyltetrahydrofolate + NADPH (R01220, EC 1.5.1.5). Catalysed by methylenetetrahydrofolate dehydrogenase (NADP+) / methenyltetrahydrofolate cyclohydrolase: GP480_03330.
Step 3: 5,10-Methenyltetrahydrofolate <=> 10-Formyltetrahydrofolate. 5,10-Methenyltetrahydrofolate + H2O <=> 10-Formyltetrahydrofolate + H+ (R01655, EC 3.5.4.9). Catalysed by methylenetetrahydrofolate dehydrogenase (NADP+) / methenyltetrahydrofolate cyclohydrolase: GP480_03330.
Step 4: 10-Formyltetrahydrofolate <=> Tetrahydrofolate. Reaction R00943. No gene is listed for this step.

## Reaction sequence 24 (genes listed for only part of it)
Step 1: L-Aspartate <=> Iminoaspartate. Reaction R00481 or R07410 or R07407. No gene is listed for this step.
Step 2: Iminoaspartate <=> Quinolinate. Quinolinate + 2 H2O + Orthophosphate <=> Iminoaspartate + Glycerone phosphate (R04292, EC 2.5.1.72). Catalysed by quinolinate synthase: nadA (GP480_03945).
Step 3: Quinolinate <=> Nicotinate D-ribonucleotide. Nicotinate D-ribonucleotide + Diphosphate + CO2 <=> Quinolinate + 5-Phospho-alpha-D-ribose 1-diphosphate (R03348, EC 2.4.2.19). Catalysed by nicotinate-nucleotide pyrophosphorylase (carboxylating): nadC (GP480_00455).
Step 4: Nicotinate D-ribonucleotide <=> Deamino-NAD+. ATP + Nicotinate D-ribonucleotide <=> Diphosphate + Deamino-NAD+ (R03005, EC 2.7.7.18). Catalysed by nicotinate-nucleotide adenylyltransferase: GP480_02895.
Step 5: Deamino-NAD+ <=> NAD+. Reaction R00189 or R00257. No gene is listed for this step.

## Reaction sequence 25 (genes listed for only part of it)
Step 1: Acetyl-CoA <=> Malonyl-CoA. Reaction R00742. No gene is listed for this step.
Step 2: Malonyl-CoA <=> Malonyl-[acyl-carrier protein]. Malonyl-CoA + Acyl-carrier protein <=> CoA + Malonyl-[acyl-carrier protein] (R01626, EC 2.3.1.39). Catalysed by [acyl-carrier-protein] S-malonyltransferase: fabD (GP480_03900).
Step 3: From the substrate of step 1: Acetyl-CoA <=> Acetyl-[acyl-carrier protein]. Reaction R01624. No gene is listed for this step.
Step 4: Acetyl-[acyl-carrier protein] + Malonyl-[acyl-carrier protein] <=> Acetoacetyl-[acp]. Reaction R04355 (fabF), as in step 1 of reaction sequence 1.
* Alternative to steps 3-4: Acetyl-CoA + Malonyl-[acyl-carrier protein] <=> Acetoacetyl-[acp]. Acetyl-CoA + Malonyl-[acyl-carrier protein] <=> Acetoacetyl-[acp] + CoA + CO2 (R10707, EC 2.3.1.180). Catalysed by 3-oxoacyl-[acyl-carrier-protein] synthase III: fabH (GP480_02545).

## Reaction sequence 26 (genes listed for only part of it)
Step 1: Glycine + NAD+ <=> ADP-5-ethyl-4-methylthiazole-2-carboxylate. Reaction R12026. No gene is listed for this step.
Step 2: ADP-5-ethyl-4-methylthiazole-2-carboxylate <=> 2-(2-Carboxy-4-methylthiazol-5-yl)ethyl phosphate. Reaction R10711. No gene is listed for this step.
Step 3: New starting compound: Aminoimidazole ribotide <=> 4-Amino-2-methyl-5-(phosphooxymethyl)pyrimidine. Reaction R03472. No gene is listed for this step.
Step 4: 4-Amino-2-methyl-5-(phosphooxymethyl)pyrimidine <=> 4-Amino-5-hydroxymethyl-2-methylpyrimidine diphosphate. ATP + 4-Amino-2-methyl-5-(phosphooxymethyl)pyrimidine <=> ADP + 4-Amino-5-hydroxymethyl-2-methylpyrimidine diphosphate (R04509, EC 2.7.4.7). Catalysed by hydroxymethylpyrimidine/phosphomethylpyrimidine kinase: thiD (GP480_03870).
Step 5: 4-Amino-5-hydroxymethyl-2-methylpyrimidine diphosphate + 2-(2-Carboxy-4-methylthiazol-5-yl)ethyl phosphate <=> Thiamin monophosphate. 4-Amino-5-hydroxymethyl-2-methylpyrimidine diphosphate + 2-(2-Carboxy-4-methylthiazol-5-yl)ethyl phosphate <=> Thiamin monophosphate + Diphosphate + CO2 (R10712, EC 2.5.1.3). Catalysed by thiamine-phosphate pyrophosphorylase: GP480_00845, GP480_01420.
Step 6: Thiamin monophosphate <=> Thiamin diphosphate. ATP + Thiamin monophosphate <=> ADP + Thiamin diphosphate (R00617, EC 2.7.4.16). Catalysed by thiamine-monophosphate kinase: thiL (GP480_00980).

## Reaction sequence 27 (genes listed for only part of it)
Step 1: 5-(2-Hydroxyethyl)-4-methylthiazole <=> 4-Methyl-5-(2-phosphooxyethyl)thiazole. Reaction R04448. No gene is listed for this step.
Step 2: New starting compound: 4-Amino-5-hydroxymethyl-2-methylpyrimidine <=> 4-Amino-2-methyl-5-(phosphooxymethyl)pyrimidine. ATP + 4-Amino-5-hydroxymethyl-2-methylpyrimidine <=> ADP + 4-Amino-2-methyl-5-(phosphooxymethyl)pyrimidine (R03471, EC 2.7.1.49). Catalysed by hydroxymethylpyrimidine/phosphomethylpyrimidine kinase: thiD.
Step 3: 4-Amino-2-methyl-5-(phosphooxymethyl)pyrimidine <=> 4-Amino-5-hydroxymethyl-2-methylpyrimidine diphosphate. Reaction R04509 (thiD), as in step 4 of reaction sequence 26.
Step 4: 4-Amino-5-hydroxymethyl-2-methylpyrimidine diphosphate + 4-Methyl-5-(2-phosphooxyethyl)thiazole <=> Thiamin monophosphate. 4-Amino-5-hydroxymethyl-2-methylpyrimidine diphosphate + 4-Methyl-5-(2-phosphooxyethyl)thiazole <=> Diphosphate + Thiamin monophosphate (R03223, EC 2.5.1.3). Catalysed by thiamine-phosphate pyrophosphorylase: GP480_00845, GP480_01420.

## Reaction sequence 28 (genes listed for only part of it)
Step 1: Dimethylallyl diphosphate + Isopentenyl diphosphate <=> Geranyl diphosphate. Dimethylallyl diphosphate + Isopentenyl diphosphate <=> Diphosphate + Geranyl diphosphate (R01658, EC 2.5.1.1). Catalysed by farnesyl diphosphate synthase: GP480_02820.
Step 2: Geranyl diphosphate + Isopentenyl diphosphate <=> trans,trans-Farnesyl diphosphate. Geranyl diphosphate + Isopentenyl diphosphate <=> Diphosphate + trans,trans-Farnesyl diphosphate (R02003, EC 2.5.1.10). Catalysed by farnesyl diphosphate synthase: GP480_02820.
Step 3: trans,trans-Farnesyl diphosphate + Isopentenyl diphosphate <=> Geranylgeranyl diphosphate. Reaction R02061. No gene is listed for this step.

## Further reactions
* Propanoyl-CoA <=> (S)-Methylmalonyl-CoA. ATP + Propanoyl-CoA + HCO3- <=> ADP + Orthophosphate + (S)-Methylmalonyl-CoA (R01859, EC 6.4.1.3). Catalysed by propionyl-CoA carboxylase alpha subunit: GP480_03305; propionyl-CoA carboxylase beta subunit: GP480_03225.
* GTP <=> Formamidopyrimidine nucleoside triphosphate. GTP + H2O <=> Formamidopyrimidine nucleoside triphosphate (R00428, EC 3.5.4.16). Catalysed by GTP cyclohydrolase IA: GP480_02385.
* Formamidopyrimidine nucleoside triphosphate <=> 2,5-Diaminopyrimidine nucleoside triphosphate. Formamidopyrimidine nucleoside triphosphate + H2O <=> 2,5-Diaminopyrimidine nucleoside triphosphate + Formate (R05046, EC 3.5.4.16). Catalysed by GTP cyclohydrolase IA: GP480_02385.
* 2,5-Diaminopyrimidine nucleoside triphosphate <=> 2,5-Diamino-6-(5'-triphosphoryl-3',4'-trihydroxy-2'-oxopentyl)-amino-4-oxopyrimidine (R05048, EC 3.5.4.16). Catalysed by GTP cyclohydrolase IA: GP480_02385.
* 2,5-Diamino-6-(5'-triphosphoryl-3',4'-trihydroxy-2'-oxopentyl)-amino-4-oxopyrimidine <=> 7,8-Dihydroneopterin 3'-triphosphate. 7,8-Dihydroneopterin 3'-triphosphate + H2O <=> 2,5-Diamino-6-(5'-triphosphoryl-3',4'-trihydroxy-2'-oxopentyl)-amino-4-oxopyrimidine (R04639, EC 3.5.4.16). Catalysed by GTP cyclohydrolase IA: GP480_02385.
* 6-(Hydroxymethyl)-7,8-dihydropterin <=> 6-Hydroxymethyl-7,8-dihydropterin diphosphate. ATP + 6-(Hydroxymethyl)-7,8-dihydropterin <=> AMP + 6-Hydroxymethyl-7,8-dihydropterin diphosphate (R03503, EC 2.7.6.3). Catalysed by 2-amino-4-hydroxy-6-hydroxymethyldihydropteridine diphosphokinase: folK (GP480_01950).
* 6-(Hydroxymethyl)-7,8-dihydropterin <=> Dihydropteroate. 6-(Hydroxymethyl)-7,8-dihydropterin + 4-Aminobenzoate <=> Dihydropteroate + H2O (R03066, EC 2.5.1.15). Catalysed by dihydropteroate synthase: folP (GP480_01945).
* 6-Hydroxymethyl-7,8-dihydropterin diphosphate <=> Dihydropteroate. 6-Hydroxymethyl-7,8-dihydropterin diphosphate + 4-Aminobenzoate <=> Diphosphate + Dihydropteroate (R03067, EC 2.5.1.15). Catalysed by dihydropteroate synthase: folP.
* Dihydropteroate <=> Dihydrofolate. ATP + Dihydropteroate + L-Glutamate <=> ADP + Orthophosphate + Dihydrofolate (R02237, EC 6.3.2.12, 6.3.2.17). Catalysed by dihydrofolate synthase / folylpolyglutamate synthase: GP480_02910.
* L-Methionine <=> S-Adenosyl-L-methionine. Orthophosphate + Diphosphate + S-Adenosyl-L-methionine <=> ATP + L-Methionine + H2O (R00177, EC 2.5.1.6). Catalysed by S-adenosylmethionine synthetase: GP480_01955.
* 2-Phosphoglycolate <=> Glycolate. 2-Phosphoglycolate + H2O <=> Glycolate + Orthophosphate (R01334, EC 3.1.3.18). Catalysed by phosphoglycolate phosphatase: GP480_03790.
* Glycine <=> Ammonia. Glycine + Tetrahydrofolate + NAD+ <=> 5,10-Methylenetetrahydrofolate + Ammonia + CO2 + NADH + H+ (R01221, EC 1.4.1.27). Catalysed by dihydrolipoyl dehydrogenase: lpdA.
* 1-Deoxy-D-xylulose 5-phosphate + Iminoglycine + Thiocarboxy-[sulfur-carrier protein] <=> 2-[(2R,5Z)-2-Carboxy-4-methylthiazol-5(2H)-ylidene]ethyl phosphate. 1-Deoxy-D-xylulose 5-phosphate + Iminoglycine + Thiocarboxy-[sulfur-carrier protein] <=> 2-[(2R,5Z)-2-Carboxy-4-methylthiazol-5(2H)-ylidene]ethyl phosphate + Sulfur-carrier protein + 2 H2O (R10247, EC 2.8.1.10). Catalysed by thiazole synthase: GP480_01940.
* Demethylmenaquinol <=> Menaquinol. Demethylmenaquinol + S-Adenosyl-L-methionine <=> Menaquinol + S-Adenosyl-L-homocysteine (R09736, EC 2.1.1.163). Catalysed by demethylmenaquinone methyltransferase / 2-methoxy-6-polyprenyl-1,4-benzoquinol methylase: ubiE.
* 4-Phospho-L-aspartate <=> L-Aspartate 4-semialdehyde. L-Aspartate 4-semialdehyde + Orthophosphate + NADP+ <=> 4-Phospho-L-aspartate + NADPH + H+ (R02291, EC 1.2.1.11). Catalysed by aspartate-semialdehyde dehydrogenase: GP480_01015.
* L-Aspartate 4-semialdehyde <=> (2S,4S)-4-Hydroxy-2,3,4,5-tetrahydrodipicolinate. L-Aspartate 4-semialdehyde + Pyruvate <=> (2S,4S)-4-Hydroxy-2,3,4,5-tetrahydrodipicolinate + H2O (R10147, EC 4.3.3.7). Catalysed by 4-hydroxy-tetrahydrodipicolinate synthase: dapA (GP480_03780).
* N-Succinyl-2-L-amino-6-oxoheptanedioate <=> N-Succinyl-LL-2,6-diaminoheptanedioate. N-Succinyl-LL-2,6-diaminoheptanedioate + 2-Oxoglutarate <=> N-Succinyl-2-L-amino-6-oxoheptanedioate + L-Glutamate (R04475, EC 2.6.1.17). Catalysed by acetylornithine/N-succinyldiaminopimelate aminotransferase: GP480_03450.
* Coproporphyrin III <=> Fe-coproporphyrin III. Fe-coproporphyrin III + 2 H+ <=> Coproporphyrin III + Fe2+ (R11329, EC 4.99.1.9). Catalysed by protoporphyrin/coproporphyrin ferrochelatase: hemH.
* (Z)-But-2-ene-1,2,3-tricarboxylate <=> (2S,3R)-3-Hydroxybutane-1,2,3-tricarboxylate. (2S,3R)-3-Hydroxybutane-1,2,3-tricarboxylate <=> (Z)-But-2-ene-1,2,3-tricarboxylate + H2O (R04425, EC 4.2.1.99). Catalysed by aconitate hydratase A / 2-methylisocitrate dehydratase: acnA.
* Oxaloacetate <=> L-Aspartate. L-Aspartate + 2-Oxoglutarate <=> Oxaloacetate + L-Glutamate (R00355, EC 2.6.1.1). Catalysed by aspartate aminotransferase: GP480_03085.

Name of this pathway: Metabolic pathways - Neorickettsia findlayensis
KEGG pathway nef01100
